One subsystem of iPP668 (opencobra/m_model_collection), a genome-scale metabolic model of an organism or community that the file does not name: 7 reactions.
The model file names no subsystems; reactions are grouped by the subsystem or pathway that their identifiers have in BiGG, VMH, KEGG or MetaCyc, so a group may be only a fragment of its pathway.

1. Hydroxymethylglutaryl CoA reductase, EC 1.1.1.34
   mev-R + 2 nadp + coa <=> 2 nadph + 2 h + hmgcoa  (cytoplasm)

2. Mevalonate kinase  atp, EC 2.7.1.36
   mev-R + atp => h + adp + 5pmev  (cytoplasm)

3. Phosphomevalonate kinase, EC 2.7.4.2
   atp + 5pmev => 5dpmev + adp  (cytoplasm)

4. Diphosphomevalonate decarboxylase, EC 4.1.1.33
   5dpmev + atp => pi + adp + ipdp + co2  (cytoplasm)

5. Mevalonate kinase  ctp, EC 2.7.1.36
   mev-R + ctp => cdp + h + 5pmev  (cytoplasm)

6. Mevalonate kinase  gtp, EC 2.7.1.36
   mev-R + gtp => h + gdp + 5pmev  (cytoplasm)

7. Mevalonate kinase  utp, EC 2.7.1.36
   mev-R + utp => udp + h + 5pmev  (cytoplasm)

Subsystem: Sterol Biosynthesis